ceramide and sphingolipid recycling and degradation (yeast) in [Clostridium] innocuum
Subsystem of Clostridium_innocuum_HFG2 (aitorres2/Analysis-of-Metabolic-Interactions-in-a-Synthetic-Consortium-Including-Butyrogenic-Gut-Microbes), a genome-scale metabolic model of [Clostridium] innocuum. It holds 25 reactions and 1 gene.

- H2O + NADP + 2,5-Dioxopentanoate <-> 2 H+ + 2-Oxoglutarate + NADPH in the cytosol. 2,5-dioxopentanoate:NADP+ 5-oxidoreductase (EC 1.2.1.3, 1.1.1.70), encoded by contig_9_55984_54689.
- H2O + NAD + Acetaldehyde -> 2 H+ + NADH + Acetate in the cytosol. Acetaldehyde:NAD+ oxidoreductase (EC 1.2.1.3, 1.1.1.70), encoded by contig_9_55984_54689.
- 2 H+ + NADH + beta-Alanine <-> H2O + NAD + 3-Aminopropanal in the cytosol. 3-aminopropanal:NAD+ oxidoreductase (EC 1.2.1.3, 1.1.1.70), encoded by contig_9_55984_54689.
- H2O + NAD + D-Glyceraldehyde -> 2 H+ + NADH + Glycerate in the cytosol. D-Glyceraldehyde:NAD+ oxidoreductase (EC 1.2.1.3, 1.1.1.70), encoded by contig_9_55984_54689.
- H2O + NADP + 4-Aminobutanal -> 2 H+ + NADPH + GABA in the cytosol. 4-Aminobutyraldehyde:NAD+ oxidoreductase (EC 1.2.1.3, 1.1.1.70), encoded by contig_9_55984_54689.
- H2O + NAD + 4-Aminobutanal -> 2 H+ + NADH + GABA in the cytosol. 4-aminobutanal:NAD+ 1-oxidoreductase (EC 1.2.1.3, 1.1.1.70), encoded by contig_9_55984_54689.
- H2O + NAD + Indoleacetaldehyde <-> 2 H+ + NADH + Indoleacetate in the cytosol. Indole-3-acetaldehyde:NAD+ oxidoreductase (EC 1.2.1.3, 1.1.1.70), encoded by contig_9_55984_54689.
- H2O + NAD + 2-Propyn-1-al <-> 2 H+ + NADH + Propynoate in the cytosol. 2-Propyn-1-al:NAD+ oxidoreductase (EC 1.2.1.3, 1.1.1.70), encoded by contig_9_55984_54689.
- 2 H2O + NAD + Glucurone -> 3 H+ + NADH + D-Glucarate in the cytosol. D-Glucuronolactone:NAD+ oxidoreductase (EC 1.2.1.3, 1.1.1.70), encoded by contig_9_55984_54689.
- H2O + NAD + 4-Trimethylammoniobutanal <-> 2 H+ + NADH + gamma-butyrobetaine in the cytosol. 4-Trimethylammoniobutanal:NAD+ 1-oxidoreductase (EC 1.2.1.3, 1.1.1.70), encoded by contig_9_55984_54689.
- H2O + NAD + Protocatechuatealdehyde <-> 2 H+ + NADH + Homoprotocatechuate in the cytosol. 3,4-Dihydroxyphenylacetaldehyde:NAD+ oxidoreductase (EC 1.2.1.3, 1.1.1.70), encoded by contig_9_55984_54689.
- H2O + NAD + 3-Oxo-2-methylpropanoate <-> 2 H+ + NADH + Methylmalonate in the cytosol. (S)-Methylmalonate semialdehyde:NAD+ oxidoreductase (EC 1.2.1.3, 1.1.1.70), encoded by contig_9_55984_54689.
- H2O + NAD + Imidazole acetaldehyde <-> 2 H+ + NADH + 4-Imidazoleacetate in the cytosol. Imidazole acetaldehyde:NAD+ oxidoreductase (EC 1.2.1.3, 1.1.1.70), encoded by contig_9_55984_54689.
- H2O + NAD + 3alpha,7alpha-Dihydroxy-5beta-cholestan-26-al <-> 2 H+ + NADH + 3alpha,7alpha-Dihydroxy-5beta-cholestanate in the cytosol. 3alpha,7alpha-Dihydroxy-5beta-cholestan-26-al:NAD+ oxidoreductase (EC 1.2.1.3, 1.1.1.70), encoded by contig_9_55984_54689.
- H2O + NAD + 3,4-Dihydroxymandelaldehyde <-> 2 H+ + NADH + Dihydroxymandelic acid in the cytosol. 3,4-Dihydroxymandelaldehyde:NAD+ oxidoreductase (EC 1.2.1.3, 1.1.1.70), encoded by contig_9_55984_54689.
- H2O + NAD + 3-Methoxy-4-hydroxyphenylglycolaldehyde <-> 2 H+ + NADH + Vanillylmandelic acid in the cytosol. 3-Methoxy-4-hydroxyphenylglycolaldehyde:NAD+ oxidoreductase (EC 1.2.1.3, 1.1.1.70), encoded by contig_9_55984_54689.
- H2O + NAD + 5-Hydroxyindoleacetaldehyde <-> 2 H+ + NADH + 5-Hydroxyindoleacetate in the cytosol. 5-Hydroxyindoleacetaldehyde:NAD+ oxidoreductase (EC 1.2.1.3, 1.1.1.70), encoded by contig_9_55984_54689.
- H2O + NAD + N4-Acetylaminobutanal <-> 2 H+ + NADH + 4-Acetamidobutanoate in the cytosol. N4-Acetylaminobutanal:NAD+ oxidoreductase (EC 1.2.1.3, 1.1.1.70), encoded by contig_9_55984_54689.
- H2O + NAD + 2-Chloroethanal <-> 2 H+ + NADH + Chloroacetic acid in the cytosol. Chloroacetaldehyde:NAD+ oxidoreductase (EC 1.2.1.3, 1.1.1.70), encoded by contig_9_55984_54689.
- H2O + NAD + Perillaldehyde <-> 2 H+ + NADH + Perillic acid in the cytosol. Aldehyde:NAD+ oxidoreductase (EC 1.2.1.3, 1.1.1.70), encoded by contig_9_55984_54689.
- H2O + NAD + octanal <-> 2 H+ + NADH + octanoate in the cytosol. 1-octanal dehydrogenase (NAD+) (EC 1.2.1.3, 1.1.1.70), encoded by contig_9_55984_54689.
- H2O + NAD + 1-Octanal <-> 2 H+ + NADH + octanoate in the cytosol. fatty aldehyde dehydrogenase (EC 1.2.1.3, 1.1.1.70), encoded by contig_9_55984_54689.
- H2O + NADP + Acetaldehyde -> 2 H+ + NADPH + Acetate in the cytosol. aldehyde dehydrogenase, putative / antiquitin, putative (EC 1.2.1.3, 1.1.1.70), encoded by contig_9_55984_54689.
- H2O + NAD + 3-Butyn-1-al <-> 2 H+ + NADH + 3-Butynoate in the cytosol. 3-Butyn-1-al:NAD+ oxidoreductase (EC 1.2.1.3, 1.1.1.70), encoded by contig_9_55984_54689.
- H2O + NAD + 2-Oxopropanal -> 2 H+ + Pyruvate + NADH in the cytosol. ALDEHYDE DEHYDROGENASE (EC 1.2.1.3, 1.1.1.70), encoded by contig_9_55984_54689.